Methionine and cysteine metabolism in Campylobacter coli 1417
Subsystem of AGORA2 Campylobacter coli 1417, a genome-scale metabolic model of Campylobacter coli 1417, version 2.01. It holds 21 reactions and 20 genes.

reaction | equation | compartment | EC | gene rule | PMID
5MTHCYST: Methyltransferase | 5 Methyltetrahydropteroyltri L glutamate + S-Adenosyl-L-homocysteine + H+ ⇌ S-Adenosyl-L-methionine + Tetrahydropteroyltri L glutamate | cytosol | 2.1.1.- | CCO37_RS00985 | -
AMTH3A3CPT: S-adenosyl-L-methionine:S-adenosyl-L-methionine 3-amino-3-carboxypropyltransferase | 3 S-Adenosyl-L-methionine ⇌ 3 5-Methylthioadenosine + 4 H+ + Nicotianamine | cytosol | - | CCO37_RS03550 | -
HSST: homoserine O-succinyltransferase | L-homoserine + Succinyl-CoA → CoA + O-Succinyl-L-homoserine | cytosol | 2.3.1.46 | 887293.3.207.peg | -
SHSL2: O-succinylhomoserine lyase (H2S), irreversible | Hydrogen sulfide + O-Succinyl-L-homoserine → H+ + L-homocysteine + Succinate | cytosol | 4.2.99.9 | CCO37_RS08045 | -
AHSERL3: O-Acetyl-L-homoserine acetate-lyase | O-Acetyl-L-homoserine + Reduced thioredoxin + thiosulfate(2-) ⇌ Acetate + H+ + L-homocysteine + Sulfite + Oxidized thioredoxin | cytosol | 2.5.1.49 | CCO37_RS08045 | -
CYSS3r: cysteine synthase (Thiosulfate) | O-Acetyl-L-serine + Reduced thioredoxin + thiosulfate(2-) ⇌ Acetate + L-cysteine + H+ + Sulfite + Oxidized thioredoxin | cytosol | 2.5.1.47 | CCO37_RS03550 | -
CYSDS: Cysteine Desulfhydrase | L-cysteine + H2O → Hydrogen sulfide + Ammonium + Pyruvate | cytosol | 4.4.1.1 | CCO37_RS05485 or WP_002810434.1 | -
AHSERL2: O-acetylhomoserine (thiol)-lyase | O-Acetyl-L-homoserine + Hydrogen sulfide → Acetate + H+ + L-homocysteine | cytosol | 2.5.1.49 | 887293.3.204.peg | -
CYSTS: Cystathionine Beta-Synthase | L-homocysteine + L-serine → L-cystathionine + H2O | cytosol | 4.2.1.22 | 887293.3.1132_5.peg | -
CYSTL: cystathionine b-lyase | L-cystathionine + H2O → L-homocysteine + Ammonium + Pyruvate | cytosol | 4.4.1.8 | 887293.3.726_18.peg | -
METS: Methionine Synthase | 5-Methyltetrahydrofolate + L-homocysteine → H+ + L-methionine + 5,6,7,8-Tetrahydrofolate | cytosol | 2.1.1.13 | - | -
METAT: Methionine Adenosyltransferase | ATP + H2O + L-methionine → S-Adenosyl-L-methionine + phosphate + Diphosphate | cytosol | 2.5.1.6 | CCO37_RS05985 | -
METSOXR1r: L-methionine-S-oxide reductase, reversible | L-Methionine Sulfoxide + Reduced thioredoxin ⇌ H2O + L-methionine + Oxidized thioredoxin | cytosol | 1.8.4.13, 1.8.4.14 | CCO37_RS02985 | -
MTHPTGHM: 5 methyltetrahydropteroyltriglutamate homocysteine S methyltransferase | 5 Methyltetrahydropteroyltri L glutamate + L-homocysteine → L-methionine + Tetrahydropteroyltri L glutamate | cytosol | 2.1.1.14 | 887293.3.1661_18.peg or 887293.3.881_20.peg | -
CYSS: cysteine synthase | O-Acetyl-L-serine + Hydrogen sulfide → Acetate + L-cysteine + H+ | cytosol | 2.5.1.47 | 887293.3.1132_5.peg | -
HMR_6515: 3-Mercaptopyruvate:Cyanide Sulfurtransferase | 3-mercaptopyruvate + Sulfite → Pyruvate + thiosulfate(2-) | cytosol | 2.8.1.2 | WP_002809714.1 or CCO37_RS07810 | -
MCLOR: 3-Mercaptolactate:NAD+ Oxidoreductase | 3-Mercaptolactate + NAD+ ⇌ H+ + 3-mercaptopyruvate + NADH | cytosol | 1.1.1.27 | CCO37_RS06505 | -
MCPST: 3-Mercaptopyruvate Sulfurtransferase | hydrogen cyanide + 3-mercaptopyruvate → H+ + Pyruvate + thiocyanate | cytosol | 2.8.1.2 | WP_002809714.1 or CCO37_RS07810 | -
RHCCE: S-ribosylhomocysteine cleavage enzyme | S-Ribosyl-L-homocysteine → 4,5-dihydroxy-2,3-pentanedione + L-homocysteine | cytosol | 4.4.1.21 | CCO37_RS01000 or WP_002784381.1 | -
SERATi: Serine acetyltransferase (EC 2.3.1.30) | Acetyl-CoA + L-serine → O-Acetyl-L-serine + CoA | cytosol | 2.3.1.30 | 887293.3.1684_1.peg | -
r0060: L-Serine Ammonia-Lyase Ec:4.3.1.17 | L-serine → Ammonium + Pyruvate | cytosol | 4.3.1.17 | CCO37_RS02105 and CCO37_RS02105 | -

Genes: CCO37_RS00985, 887293.3.204.peg, CCO37_RS08045, CCO37_RS03550, CCO37_RS05485, WP_002810434.1, 887293.3.1132_5.peg, 887293.3.726_18.peg, WP_002809714.1, CCO37_RS07810, 887293.3.207.peg, CCO37_RS06505, CCO37_RS05985, CCO37_RS02985, 887293.3.1661_18.peg, 887293.3.881_20.peg, CCO37_RS01000, WP_002784381.1, 887293.3.1684_1.peg, CCO37_RS02105